Primary bile acid biosynthesis in Lactobacillus helveticus
Subsystem of Lactobacillus helveticus strain CAUH18 (Tjmoutinho/Lactobacillus), a genome-scale metabolic model of Lactobacillus helveticus. It holds 4 reactions and 1 gene.
The model file names no subsystems; reactions are grouped by the subsystem or pathway that their identifiers have in BiGG, VMH, KEGG or MetaCyc, so a group may be only a fragment of its pathway.

- H2O + Taurochenodeoxycholate <=> Taurine + Chenodiol in the cytosol. chenodeoxycholoyltaurine amidohydrolase (EC 3.5.1.24, 3.5.1.74), encoded by 1587_._25_._peg_._1833.
- H2O + Taurocholate <=> Taurine + Cholate in the cytosol. Taurocholate amidohydrolase (EC 3.5.1.24), encoded by 1587_._25_._peg_._1833.
- H2O + Glycocholate <=> Glycine + Cholate in the cytosol. Glycocholate amidohydrolase (EC 3.5.1.24), encoded by 1587_._25_._peg_._1833.
- H2O + Glycochenodeoxycholate <=> Glycine + Chenodiol in the cytosol. Glycochenodeoxycholate amidohydrolase (EC 3.5.1.24), encoded by 1587_._25_._peg_._1833.